SsalmonicidaATCC50377 (maureencarey/paradigm): Butanoate metabolism
Organism: an organism or community that the file does not name
5 reactions and 7 genes.
The model file names no subsystems; reactions are grouped by the subsystem or pathway that their identifiers have in BiGG, VMH, KEGG or MetaCyc, so a group may be only a fragment of its pathway.

- Butanol + NADP+ -> Butanal + H+ + NADPH in the cytoplasm. Alcohol dehydrogenase (butanol) NADP depnedent (EC 1.1.1.-, 1.1.1.1, 1.1.1.2, 1.1.1.21, 1.1.1.188), encoded by SS50377_14312-t26_1-p1. KEGG R03545; MetaNetX MNXR95729.
- Butanal + CoA + NAD+ -> Butanoyl-CoA + H+ + NADH in the cytoplasm. Butanal:NAD+ oxidoreductase (CoA-acylating), chloroplast (EC 1.2.1.87, 1.2.1.57, 1.2.1.10), encoded by SS50377_16326-t26_1-p1. Rhea 22969, 22971; KEGG R01172; MetaNetX MNXR96320.
- Butanoyl-CoA + H+ + NADH -> Butanal + CoA + NAD+ in the cytoplasm. Butyryl-coA reductase (NADH) (EC 1.2.1.87, 1.2.1.57, 1.2.1.10), encoded by SS50377_15735-t26_1-p1 or SS50377_16326-t26_1-p1. Rhea 22969, 22971; KEGG R01172; MetaNetX MNXR96320.
- 2-Hydroxyglutarate + FAD -> 2-Oxoglutarate + FADH2 in the cytoplasm. 2-Hydroxyglutarate:(acceptor) 2-oxidoreductase (EC 1.1.99.2), encoded by SS50377_14494 or SS50377_15243 or SS50377_15328 or SS50377_15333. Rhea 25261, 25262; KEGG R03534; MetaNetX MNXR100626.
- CO2 + H2O -> H+ + Bicarbonate in the cytoplasm. HCO3 equilibration reaction (EC 4.2.1.1), no gene assigned. Rhea 10751, 10748; KEGG R00132, R10092; MetaNetX MNXR100482.

Genes: SS50377_14312-t26_1-p1, SS50377_15735-t26_1-p1, SS50377_16326-t26_1-p1, SS50377_14494, SS50377_15243, SS50377_15328, SS50377_15333